communityA_484018_6_modelXA_1235835_3_model (LuisSoares/MMinte): Reactions with no subsystem (part 3 of 12)
Organism: Phocaeicola plebeius DSM 17135
2057 reactions and 1310 genes.

399. CTP N methylethanolamine phosphate cytidylyltransferase
   CTP + N Methylethanolamine phosphate <-> PPi + CDP N methylethanolamine  (cytosol_0)
   Genes: fig|484018.6.peg.3413

400. anteisoheptadecanoyl phosphatidate cytidylyltransferase
   CTP + 1 2 dianteisoheptadecanoyl sn glycerol 3 phosphate <-> PPi + H + CDP 1 2 dianteisoheptadecanoylglycerol  (cytosol_0)
   Genes: fig|484018.6.peg.2208

401. anteisoheptadecanoyl CDPdiacylglycerol serine O phosphatidyltransferase
   L Serine + CDP 1 2 dianteisoheptadecanoylglycerol -> CMP + 2 H + Dianteisoheptadecanoylphosphatidylserine  (cytosol_0)
   Genes: fig|484018.6.peg.1095

402. anteisoheptadecanoyl phosphatidylserine decarboxylase
   2 H + Dianteisoheptadecanoylphosphatidylserine <-> CO2 + Dianteisoheptadecanoylphosphatidylethanolamine  (cytosol_0)
   Genes: fig|484018.6.peg.1094

403. anteisoheptadecanoyl CDPdiacylglycerol sn glycerol 3 phosphate 3 phosphatidyltransferase
   Glycerol 3 phosphate + CDP 1 2 dianteisoheptadecanoylglycerol -> CMP + Dianteisoheptadecanoylphosphatidylglycerophosphate  (cytosol_0)
   Genes: unknown gene

404. anteisoheptadecanoyl Phosphatidylglycerophosphate phosphohydrolase
   H2O + Dianteisoheptadecanoylphosphatidylglycerophosphate -> Phosphate + H + Dianteisoheptadecanoylphosphatidylglycerol  (cytosol_0)
   Genes: unknown gene

405. anteisoheptadecanoyl cardiolipin synthase
   2 Dianteisoheptadecanoylphosphatidylglycerol <-> Glycerol + Anteisoheptadecanoylcardiolipin B subtilis  (cytosol_0)
   Genes: (fig|484018.6.peg.2228) or (fig|484018.6.peg.57)

406. stearoyl cardiolipin synthase
   2 Phosphatidylglycerol dioctadecanoyl <-> Glycerol + Stearoylcardiolipin B subtilis  (cytosol_0)
   Genes: (fig|484018.6.peg.2228) or (fig|484018.6.peg.57)

407. Glycerophosphodiester phosphodiesterase
   H2O + Glycerophosphoglycerol <-> H + Glycerol 3 phosphate + Glycerol  (cytosol_0)
   Genes: fig|484018.6.peg.2090

408. Lysophospholipase L2 2 acylglycerophosphotidate n C12 0
   H2O + 2 dodecanoyl sn glycerol 3 phosphate <-> 2 H + Glycerol 3 phosphate + ddca  (cytosol_0)
   Genes: fig|484018.6.peg.3436

409. Lysophospholipase L1 2 acylglycerophosphotidate n C12 0 periplasm
   H2O + 1 dodecanoyl sn glycerol 3 phosphate <-> H + Glycerol 3 phosphate + ddca  (cytosol_0)
   Genes: fig|484018.6.peg.3436

410. Lysophospholipase L2 2 acylglycerophosphotidate n C18 1
   H2O + 2 octadec 11 enoyl sn glycerol 3 phosphate <-> 2 H + Glycerol 3 phosphate + octadecenoate  (cytosol_0)
   Genes: fig|484018.6.peg.3436

411. Lysophospholipase L1 2 acylglycerophosphotidate n C18 1 periplasm
   H2O + 1 octadec 11 enoyl sn glycerol 3 phosphate <-> 2 H + Glycerol 3 phosphate + octadecenoate  (cytosol_0)
   Genes: fig|484018.6.peg.3436

412. Lysophospholipase L1 2 acylglycerophosphotidate n C16 0 periplasm
   H2O + 1 hexadecanoyl sn glycerol 3 phosphate <-> 2 H + Glycerol 3 phosphate + Palmitate  (cytosol_0)
   Genes: fig|484018.6.peg.3436

413. Lysophospholipase L2 2 acylglycerophosphotidate n C18 0
   H2O + 2 octadecanoyl sn glycerol 3 phosphate <-> 2 H + Glycerol 3 phosphate + ocdca  (cytosol_0)
   Genes: fig|484018.6.peg.3436

414. Lysophospholipase L1 2 acylglycerophosphotidate n C18 0 periplasm
   H2O + 1 octadecanoyl sn glycerol 3 phosphate <-> H + Glycerol 3 phosphate + ocdca  (cytosol_0)
   Genes: fig|484018.6.peg.3436

415. Lysophospholipase L2 2 acylglycerophosphotidate n C16 1
   H2O + 2 hexadec 9 enoyl sn glycerol 3 phosphate <-> 2 H + Glycerol 3 phosphate + hexadecenoate  (cytosol_0)
   Genes: fig|484018.6.peg.3436

416. Lysophospholipase L2 2 acylglycerophosphotidate n C16 0
   H2O + 2 hexadecanoyl sn glycerol 3 phosphate <-> 2 H + Glycerol 3 phosphate + Palmitate  (cytosol_0)
   Genes: fig|484018.6.peg.3436

417. Lysophospholipase L2 2 acylglycerophosphotidate n C14 0
   H2O + 2 tetradecanoyl sn glycerol 3 phosphate <-> 2 H + Glycerol 3 phosphate + Myristic acid  (cytosol_0)
   Genes: fig|484018.6.peg.3436

418. Lysophospholipase L1 2 acylglycerophosphotidate n C16 1 periplasm
   H2O + 1 hexadec 9 enoyl sn glycerol 3 phosphate <-> 2 H + Glycerol 3 phosphate + hexadecenoate  (cytosol_0)
   Genes: fig|484018.6.peg.3436

419. Lysophospholipase L1 2 acylglycerophosphotidate n C14 0 periplasm
   H2O + 1 tetradecanoyl sn glycerol 3 phosphate <-> H + Glycerol 3 phosphate + Myristic acid  (cytosol_0)
   Genes: fig|484018.6.peg.3436

420. anteisoheptadecanoyl glycerol 3 phosphate O acyltransferase
   Glycerol 3 phosphate + fa12coa -> CoA + 1 anteisoheptadecanoyl sn glycerol 3 phosphate  (cytosol_0)
   Genes: unknown gene

421. anteisoheptadecanoyl 1 acylglycerol 3 phosphate O acyltransferase
   fa12coa + 1 anteisoheptadecanoyl sn glycerol 3 phosphate -> CoA + H + 1 2 dianteisoheptadecanoyl sn glycerol 3 phosphate  (cytosol_0)
   Genes: unknown gene

422. anteisoheptadecanoyl Diacylglycerol kinase
   ATP + 1 2 Dianteisoheptadecanoyl sn glycerol <-> ADP + 1 2 dianteisoheptadecanoyl sn glycerol 3 phosphate  (cytosol_0)
   Genes: fig|484018.6.peg.2599

423. isoheptadecanoyl CDPdiacylglycerol sn glycerol 3 phosphate 3 phosphatidyltransferase
   Glycerol 3 phosphate + CDP 1 2 diisoheptadecanoylglycerol -> CMP + Diisoheptadecanoylphosphatidylglycerophosphate  (cytosol_0)
   Genes: unknown gene

424. isoheptadecanoyl Phosphatidylglycerophosphate phosphohydrolase
   H2O + Diisoheptadecanoylphosphatidylglycerophosphate -> Phosphate + H + Diisoheptadecanoylphosphatidylglycerol  (cytosol_0)
   Genes: unknown gene

425. isoheptadecanoyl cardiolipin synthase
   2 Diisoheptadecanoylphosphatidylglycerol <-> Glycerol + Isoheptadecanoylcardiolipin B subtilis  (cytosol_0)
   Genes: (fig|484018.6.peg.2228) or (fig|484018.6.peg.57)

426. myristoyl cardiolipin synthase
   2 Phosphatidylglycerol ditetradecanoyl <-> Glycerol + Myristoylcardiolipin B subtilis  (cytosol_0)
   Genes: (fig|484018.6.peg.2228) or (fig|484018.6.peg.57)

427. isohexadecanoyl cardiolipin synthase
   2 Diisohexadecanoylphosphatidylglycerol <-> Glycerol + Isohexadecanoylcardiolipin B subtilis  (cytosol_0)
   Genes: (fig|484018.6.peg.2228) or (fig|484018.6.peg.57)

428. isopentadecanoyl cardiolipin synthase
   2 Diisopentadecanoylphosphatidylglycerol <-> Glycerol + Isopentadecanoylcardiolipin B subtilis  (cytosol_0)
   Genes: (fig|484018.6.peg.2228) or (fig|484018.6.peg.57)

429. palmitoyl cardiolipin synthase
   2 Phosphatidylglycerol dihexadecanoyl <-> Glycerol + Palmitoylcardiolipin B subtilis  (cytosol_0)
   Genes: (fig|484018.6.peg.2228) or (fig|484018.6.peg.57)

430. isotetradecanoyl cardiolipin synthase
   2 Diisotetradecanoylphosphatidylglycerol <-> Glycerol + Isotetradecanoylcardiolipin B subtilis  (cytosol_0)
   Genes: (fig|484018.6.peg.2228) or (fig|484018.6.peg.57)

431. anteisopentadecanoyl cardiolipin synthase
   2 Dianteisopentadecanoylphosphatidylglycerol <-> Glycerol + Anteisopentadecanoylcardiolipin B subtilis  (cytosol_0)
   Genes: (fig|484018.6.peg.2228) or (fig|484018.6.peg.57)

432. isoheptadecanoyl glycerol 3 phosphate O acyltransferase
   Glycerol 3 phosphate + fa11coa -> CoA + 1 isoheptadecanoyl sn glycerol 3 phosphate  (cytosol_0)
   Genes: unknown gene

433. isoheptadecanoyl 1 acylglycerol 3 phosphate O acyltransferase
   fa11coa + 1 isoheptadecanoyl sn glycerol 3 phosphate -> CoA + H + 1 2 diisoheptadecanoyl sn glycerol 3 phosphate  (cytosol_0)
   Genes: unknown gene

434. isoheptadecanoyl Diacylglycerol kinase
   ATP + 1 2 Diisoheptadecanoyl sn glycerol <-> ADP + 1 2 diisoheptadecanoyl sn glycerol 3 phosphate  (cytosol_0)
   Genes: fig|484018.6.peg.2599

435. isoheptadecanoyl phosphatidate cytidylyltransferase
   CTP + 1 2 diisoheptadecanoyl sn glycerol 3 phosphate <-> PPi + H + CDP 1 2 diisoheptadecanoylglycerol  (cytosol_0)
   Genes: fig|484018.6.peg.2208

436. isoheptadecanoyl CDPdiacylglycerol serine O phosphatidyltransferase
   L Serine + CDP 1 2 diisoheptadecanoylglycerol -> CMP + 2 H + Diisoheptadecanoylphosphatidylserine  (cytosol_0)
   Genes: fig|484018.6.peg.1095

437. isoheptadecanoyl phosphatidylserine decarboxylase
   2 H + Diisoheptadecanoylphosphatidylserine <-> CO2 + Diisoheptadecanoylphosphatidylethanolamine  (cytosol_0)
   Genes: fig|484018.6.peg.1094

438. Lysophospholipase L2 2 acylglycerophosphoethanolamine n C14 0
   H2O + 2 Acyl sn glycero 3 phosphoethanolamine tetradecanoyl <-> H + Glycerophosphoethanolamine + Myristic acid  (cytosol_0)
   Genes: fig|484018.6.peg.3436

439. Lysophospholipase L1 2 acylglycerophosphoethanolamine n C16 1 periplasm
   H2O + 1 Acyl sn glycero 3 phosphoethanolamine hexadec 9 enoyl <-> H + Glycerophosphoethanolamine + hexadecenoate  (cytosol_0)
   Genes: fig|484018.6.peg.3436

440. Lysophospholipase L2 2 acylglycerophosphoethanolamine n C12 0
   H2O + 2 Acyl sn glycero 3 phosphoethanolamine dodecanoyl <-> H + Glycerophosphoethanolamine + ddca  (cytosol_0)
   Genes: fig|484018.6.peg.3436

441. Lysophospholipase L1 2 acylglycerophosphoethanolamine n C18 1 periplasm
   H2O + L 2 Lysophosphatidylethanolamine <-> H + Glycerophosphoethanolamine + octadecenoate  (cytosol_0)
   Genes: fig|484018.6.peg.3436

442. Lysophospholipase L2 2 acylglycerophosphoethanolamine n C16 0
   H2O + 2 Acyl sn glycero 3 phosphoethanolamine n C16 0 <-> H + Palmitate + Glycerophosphoethanolamine  (cytosol_0)
   Genes: fig|484018.6.peg.3436

443. Lysophospholipase L1 2 acylglycerophosphoglycerol n C16 0 periplasm
   H2O + 1 Acyl sn glycero 3 phosphoglycerol hexadecanoyl <-> H + Palmitate + Glycerophosphoglycerol  (cytosol_0)
   Genes: fig|484018.6.peg.3436

444. Palmitate CoA ligase AMP forming
   ATP + CoA + Palmitate -> PPi + AMP + H + Palmitoyl CoA  (cytosol_0)
   Genes: (fig|484018.6.peg.2538) or (fig|484018.6.peg.342) or (fig|484018.6.peg.2537) or (fig|484018.6.peg.2615) or (fig|484018.6.peg.1184)

445. Palmitoyl CoA retinol O acyltransferase
   Palmitoyl CoA + Retinol <-> CoA + Retinol palmitate  (cytosol_0)
   Genes: fig|484018.6.peg.204

446. Acyl carrier protein acetyltransferase
   CoA + H + hexadecanoyl acp <-> Palmitoyl CoA + ACP  (cytosol_0)
   Genes: fig|484018.6.peg.2613

447. Palmitoyl CoA hydrolase
   H2O + Palmitoyl CoA <-> CoA + H + Palmitate  (cytosol_0)
   Genes: fig|484018.6.peg.1142

448. Lysophospholipase L2 2 acylglycerophosphoglycerol n C16 0
   H2O + 2 Acyl sn glycero 3 phosphoglycerol hexadecanoyl <-> H + Palmitate + Glycerophosphoglycerol  (cytosol_0)
   Genes: fig|484018.6.peg.3436

449. Lysophospholipase L1 2 acylglycerophosphoethanolamine n C16 0 periplasm
   H2O + 1 Acyl sn glycero 3 phosphoethanolamine hexadecanoyl <-> H + Palmitate + Glycerophosphoethanolamine  (cytosol_0)
   Genes: fig|484018.6.peg.3436

450. Lysophospholipase L2 2 acylglycerophosphoethanolamine n C18 1
   H2O + 2 Acyl sn glycero 3 phosphoethanolamine octadec 11 enoyl <-> H + Glycerophosphoethanolamine + octadecenoate  (cytosol_0)
   Genes: fig|484018.6.peg.3436

451. Lysophospholipase L2 2 acylglycerophosphoethanolamine n C18 0
   H2O + 2 Acyl sn glycero 3 phosphoethanolamine n C18 0 <-> H + Glycerophosphoethanolamine + ocdca  (cytosol_0)
   Genes: fig|484018.6.peg.3436

452. Lysophospholipase L1 2 acylglycerophosphoethanolamine n C14 0 periplasm
   H2O + 1 Acyl sn glycero 3 phosphoethanolamine tetradecanoyl <-> H + Glycerophosphoethanolamine + Myristic acid  (cytosol_0)
   Genes: fig|484018.6.peg.3436

453. Lysophospholipase L1 2 acylglycerophosphoethanolamine n C12 0 periplasm
   H2O + 1 Acyl sn glycero 3 phosphoethanolamine dodecanoyl <-> H + Glycerophosphoethanolamine + ddca  (cytosol_0)
   Genes: fig|484018.6.peg.3436

454. sn Glycero 3 phosphoethanolamine glycerophosphohydrolase
   H2O + Glycerophosphoethanolamine -> H + Glycerol 3 phosphate + Aminoethanol  (cytosol_0)
   Genes: fig|484018.6.peg.2090

455. ethanolamine ammonia lyase acetaldehyde forming
   Aminoethanol -> NH3 + Acetaldehyde  (cytosol_0)
   Genes: fig|484018.6.peg.3343

456. Lysophospholipase L1 2 acylglycerophosphoethanolamine n C14 1 periplasm
   H2O + 1 Acyl sn glycero 3 phosphoethanolamine tetradec 7 enoyl <-> H + Glycerophosphoethanolamine + tetradecenoate  (cytosol_0)
   Genes: fig|484018.6.peg.3436

457. Lysophospholipase L2 2 acylglycerophosphoethanolamine n C16 1
   H2O + 2 Acyl sn glycero 3 phosphoethanolamine hexadec 9 enoyl <-> H + Glycerophosphoethanolamine + hexadecenoate  (cytosol_0)
   Genes: fig|484018.6.peg.3436

458. Lysophospholipase L1 2 acylglycerophosphoglycerol n C16 1 periplasm
   H2O + 1 Acyl sn glycero 3 phosphoglycerol hexadec 9 enoyl <-> H + Glycerophosphoglycerol + hexadecenoate  (cytosol_0)
   Genes: fig|484018.6.peg.3436

459. Lysophospholipase L2 2 acylglycerophosphoglycerol n C12 0
   H2O + 2 Acyl sn glycero 3 phosphoglycerol dodecanoyl <-> H + ddca + Glycerophosphoglycerol  (cytosol_0)
   Genes: fig|484018.6.peg.3436

460. Lysophospholipase L1 2 acylglycerophosphoglycerol n C12 0 periplasm
   H2O + 1 Acyl sn glycero 3 phosphoglycerol dodecanoyl <-> H + ddca + Glycerophosphoglycerol  (cytosol_0)
   Genes: fig|484018.6.peg.3436

461. Lysophospholipase L1 2 acylglycerophosphoglycerol n C18 0 periplasm
   H2O + 1 Acyl sn glycero 3 phosphoglycerol octadecanoyl <-> H + ocdca + Glycerophosphoglycerol  (cytosol_0)
   Genes: fig|484018.6.peg.3436

462. Lysophospholipase L2 2 acylglycerophosphoglycerol n C18 0
   H2O + 2 Acyl sn glycero 3 phosphoglycerol octadecanoyl <-> H + ocdca + Glycerophosphoglycerol  (cytosol_0)
   Genes: fig|484018.6.peg.3436

463. Stearoyl CoA hydrolase
   H2O + strcoa <-> CoA + H + ocdca  (cytosol_0)
   Genes: fig|484018.6.peg.1142

464. acyl coenzyme A ligase
   ATP + CoA + ocdca -> PPi + AMP + H + strcoa  (cytosol_0)
   Genes: (fig|484018.6.peg.2538) or (fig|484018.6.peg.342) or (fig|484018.6.peg.2537) or (fig|484018.6.peg.2615) or (fig|484018.6.peg.1184)

465. stearyl ACP acyl carrier protein transferase
   CoA + H + Octodecanoyl ACP <-> strcoa + ACP  (cytosol_0)
   Genes: fig|484018.6.peg.2613

466. Acyl carrier protein acetyltransferase
   CoA + Myristoyl ACP <-> Myristoyl CoA + ACP  (cytosol_0)
   Genes: fig|484018.6.peg.2613

467. 13 methyl tetra decanoyl ACP acyl carrier protein transferase
   CoA + 2 H + 13 methyl tetra decanoyl ACP <-> fa3coa + ACP  (cytosol_0)
   Genes: fig|484018.6.peg.2613

468. 2 methylbutanoyl CoA acyl carrier protein transferase
   2 Methylbutyryl CoA + ACP <-> CoA + H + 2 methylbutyryl ACP  (cytosol_0)
   Genes: fig|484018.6.peg.2613

469. 4 methyl 3 oxo hexanoyl ACP malonyl acyl carrier protein C acyltransferase decarboxylating
   Malonyl acyl carrierprotein + 2 methylbutyryl ACP -> CO2 + ACP + 4 methyl 3 oxo hexanoyl ACP  (cytosol_0)
   Genes: (fig|484018.6.peg.1148) and (fig|484018.6.peg.1549)

470. 2 methylpropionyl CoA acyl carrier protein transferase
   Isobutyryl CoA + ACP <-> CoA + H + isobutyryl ACP  (cytosol_0)
   Genes: fig|484018.6.peg.2613

471. 2 methylpropionyl ACP malonyl acyl carrier protein C acyltransferase decarboxylating
   Malonyl acyl carrierprotein + isobutyryl ACP -> CO2 + ACP + 4 methyl 3 oxo pentanoyl ACP  (cytosol_0)
   Genes: (fig|484018.6.peg.1148) and (fig|484018.6.peg.1549)

472. 14 methyl hexa decanoyl ACP acyl carrier protein transferase
   CoA + 2 H + 14 methyl hexa decanoyl ACP <-> fa12coa + ACP  (cytosol_0)
   Genes: fig|484018.6.peg.2613

473. Malonyl CoA acyl carrier protein S malonyltransferase
   H + Malonyl CoA + ACP <-> CoA + Malonyl acyl carrierprotein  (cytosol_0)
   Genes: fig|484018.6.peg.2613

474. 7 methyl octanoyl ACP malonyl acyl carrier protein C acyltransferase decarboxylating
   Malonyl acyl carrierprotein + 7 methyl octanoyl ACP -> CO2 + ACP + 9 methyl 3 oxo decanoyl ACP  (cytosol_0)
   Genes: (fig|484018.6.peg.1148) and (fig|484018.6.peg.1549)

475. CoA apo acyl carrier protein pantetheinephosphotransferase
   CoA + apo ACP <-> Adenosine 3 5 bisphosphate + ACP  (cytosol_0)
   Genes: fig|484018.6.peg.582

476. Adenosine 3 5 bisphosphate 3 phosphohydrolase
   H2O + Adenosine 3 5 bisphosphate -> Phosphate + AMP  (cytosol_0)
   Genes: fig|484018.6.peg.1114

477. 12 methyl tetra decanoyl ACP acyl carrier protein transferase
   CoA + 2 H + 12 methyl tetra decanoyl ACP <-> fa4coa + ACP  (cytosol_0)
   Genes: fig|484018.6.peg.2613

478. 12 methyl tridecanoyl ACP acyl carrier protein transferase
   CoA + 2 H + 12 methyl tridecanoyl ACP <-> fa1coa + ACP  (cytosol_0)
   Genes: fig|484018.6.peg.2613

479. acetyl CoA acyl carrier protein S acetyltransferase
   Acetyl CoA + ACP <-> CoA + Acetyl ACP  (cytosol_0)
   Genes: (fig|484018.6.peg.1148) and (fig|484018.6.peg.1549)

480. Acyl acyl carrier protein malonyl acyl carrier protein C acyltransferase decarboxylating
   Malonyl acyl carrierprotein + Acetyl ACP -> CO2 + Acetoacetyl ACP + ACP  (cytosol_0)
   Genes: ((fig|484018.6.peg.1148) and (fig|484018.6.peg.1549)) or (fig|484018.6.peg.377) or (fig|484018.6.peg.1564)

481. 3R 3 Hydroxybutanoyl acyl carrier protein NADP oxidoreductase
   NADP + R 3 Hydroxybutanoyl acyl carrier protein <-> NADPH + Acetoacetyl ACP  (cytosol_0)
   Genes: (fig|484018.6.peg.139) or (fig|484018.6.peg.383)

482. 15 methyl hexa decanoyl ACP acyl carrier protein transferase
   CoA + 2 H + 15 methyl hexa decanoyl ACP <-> fa11coa + ACP  (cytosol_0)
   Genes: fig|484018.6.peg.2613

483. 14 methyl pentadecanoyl ACP acyl carrier protein transferase
   CoA + 2 H + 14 methyl pentadecanoyl ACP <-> fa6coa + ACP  (cytosol_0)
   Genes: fig|484018.6.peg.2613

484. 3 methylbutanoyl CoA acyl carrier protein transferase
   Isovaleryl CoA + ACP <-> CoA + H + isovaleryl ACP  (cytosol_0)
   Genes: fig|484018.6.peg.2613

485. 3 methylbutanoyl ACP malonyl acyl carrier protein C acyltransferase decarboxylating
   Malonyl acyl carrierprotein + isovaleryl ACP -> CO2 + ACP + 5 methyl 3 oxo hexanoyl ACP  (cytosol_0)
   Genes: (fig|484018.6.peg.1148) and (fig|484018.6.peg.1549)

486. fatty acyl ACP synthase n C14 0ACP mitochondrial
   H2O + 2 NADP + CO2 + Myristoyl ACP + ACP -> 2 NADPH + 2 H + Dodecanoyl ACP + Malonyl acyl carrierprotein  (cytosol_0)
   Genes: unknown gene

487. dodecanoyl acyl carrier protein malonyl acyl carrier protein C acyltransferase decarboxylating
   Dodecanoyl ACP + Malonyl acyl carrierprotein -> CO2 + 3 oxotetradecanoyl acp + ACP  (cytosol_0)
   Genes: ((fig|484018.6.peg.1148) and (fig|484018.6.peg.1549)) or (fig|484018.6.peg.377) or (fig|484018.6.peg.1564)

488. 3R 3 Hydroxytetradecanoyl acyl carrier protein NADP oxidoreductase
   NADP + HMA <-> NADPH + 3 oxotetradecanoyl acp  (cytosol_0)
   Genes: (fig|484018.6.peg.139) or (fig|484018.6.peg.383)

489. 6 methyl octanoyl ACP malonyl acyl carrier protein C acyltransferase decarboxylating
   Malonyl acyl carrierprotein + 6 methyl octanoyl ACP -> CO2 + ACP + 8 methyl 3 oxo decanoyl ACP  (cytosol_0)
   Genes: (fig|484018.6.peg.1148) and (fig|484018.6.peg.1549)

490. 8 methyl 3 oxo decanoyl ACP NADP oxidoreductase
   NADPH + H + 8 methyl 3 oxo decanoyl ACP <-> NADP + 8 methyl 3 hydroxy decanoyl ACP  (cytosol_0)
   Genes: (fig|484018.6.peg.139) or (fig|484018.6.peg.383)

491. 8 methyl 3 hydroxy decanoyl ACP hydro lyase
   8 methyl 3 hydroxy decanoyl ACP -> H2O + 8 methyl trans dec 2 enoyl ACP  (cytosol_0)
   Genes: unknown gene

492. 8 methyl trans dec 2 enoyl ACP NAD oxidoreductase A specific
   NADH + H + 8 methyl trans dec 2 enoyl ACP -> NAD + 8 methyl decanoyl ACP  (cytosol_0)
   Genes: fig|484018.6.peg.2790

493. 8 methyl decanoyl ACP malonyl acyl carrier protein C acyltransferase decarboxylating
   Malonyl acyl carrierprotein + 8 methyl decanoyl ACP -> CO2 + ACP + 10 methyl 3 oxo dodecanoyl ACP  (cytosol_0)
   Genes: (fig|484018.6.peg.1148) and (fig|484018.6.peg.1549)

494. 10 methyl 3 oxo dodecanoyl ACP NADP oxidoreductase
   NADPH + H + 10 methyl 3 oxo dodecanoyl ACP <-> NADP + 10 methyl 3 hydroxy dodecanoyl ACP  (cytosol_0)
   Genes: (fig|484018.6.peg.139) or (fig|484018.6.peg.383)

495. 10 methyl 3 hydroxy dodecanoyl ACP hydro lyase
   10 methyl 3 hydroxy dodecanoyl ACP -> H2O + 10 methyl trans dodec 2 enoyl ACP  (cytosol_0)
   Genes: unknown gene

496. 10 methyl trans dodec 2 enoyl ACP NAD oxidoreductase A specific
   NADH + H + 10 methyl trans dodec 2 enoyl ACP -> NAD + 10 methyl dodecanoyl ACP  (cytosol_0)
   Genes: fig|484018.6.peg.2790

497. 10 methyl dodecanoyl ACP malonyl acyl carrier protein C acyltransferase decarboxylating
   Malonyl acyl carrierprotein + 10 methyl dodecanoyl ACP -> CO2 + ACP + 12 methyl 3 oxo tetra decanoyl ACP  (cytosol_0)
   Genes: (fig|484018.6.peg.1148) and (fig|484018.6.peg.1549)

498. 12 methyl 3 oxo tetra decanoyl ACP NADP oxidoreductase
   NADPH + H + 12 methyl 3 oxo tetra decanoyl ACP <-> NADP + 12 methyl 3 hydroxy tetra decanoyl ACP  (cytosol_0)
   Genes: (fig|484018.6.peg.139) or (fig|484018.6.peg.383)

499. 12 methyl 3 hydroxy tetra decanoyl ACP hydro lyase
   12 methyl 3 hydroxy tetra decanoyl ACP -> H2O + 12 methyl trans tetra dec 2 enoyl ACP  (cytosol_0)
   Genes: unknown gene

500. 12 methyl trans tetra dec 2 enoyl ACP NAD oxidoreductase A specific
   NADH + H + 12 methyl trans tetra dec 2 enoyl ACP -> NAD + 12 methyl tetra decanoyl ACP  (cytosol_0)
   Genes: fig|484018.6.peg.2790

501. 12 methyl tetra decanoyl ACP malonyl acyl carrier protein C acyltransferase decarboxylating
   Malonyl acyl carrierprotein + 12 methyl tetra decanoyl ACP -> CO2 + ACP + 14 methyl 3 oxo hexa decanoyl ACP  (cytosol_0)
   Genes: (fig|484018.6.peg.1148) and (fig|484018.6.peg.1549)

502. 14 methyl 3 oxo hexa decanoyl ACP NADP oxidoreductase
   NADPH + H + 14 methyl 3 oxo hexa decanoyl ACP <-> NADP + 14 methyl 3 hydroxy hexa decanoyl ACP  (cytosol_0)
   Genes: (fig|484018.6.peg.139) or (fig|484018.6.peg.383)

503. 14 methyl 3 hydroxy hexa decanoyl ACP hydro lyase
   14 methyl 3 hydroxy hexa decanoyl ACP -> H2O + 14 methyl trans hexa dec 2 enoyl ACP  (cytosol_0)
   Genes: unknown gene

504. 14 methyl trans hexa dec 2 enoyl ACP NAD oxidoreductase A specific
   NADH + H + 14 methyl trans hexa dec 2 enoyl ACP -> NAD + 14 methyl hexa decanoyl ACP  (cytosol_0)
   Genes: fig|484018.6.peg.2790

505. 13 methyl tetra decanoyl ACP malonyl acyl carrier protein C acyltransferase decarboxylating
   Malonyl acyl carrierprotein + 13 methyl tetra decanoyl ACP -> CO2 + ACP + 15 methyl 3 oxo hexa decanoyl ACP  (cytosol_0)
   Genes: (fig|484018.6.peg.1148) and (fig|484018.6.peg.1549)

506. 15 methyl 3 oxo hexa decanoyl ACP NADP oxidoreductase
   NADPH + H + 15 methyl 3 oxo hexa decanoyl ACP <-> NADP + 15 methyl 3 hydroxy hexa decanoyl ACP  (cytosol_0)
   Genes: (fig|484018.6.peg.139) or (fig|484018.6.peg.383)

507. 15 methyl 3 hydroxy hexa decanoyl ACP hydro lyase
   15 methyl 3 hydroxy hexa decanoyl ACP -> H2O + 15 methyl trans hexa dec 2 enoyl ACP  (cytosol_0)
   Genes: unknown gene

508. 15 methyl trans hexa dec 2 enoyl ACP NAD oxidoreductase A specific
   NADH + H + 15 methyl trans hexa dec 2 enoyl ACP -> NAD + 15 methyl hexa decanoyl ACP  (cytosol_0)
   Genes: fig|484018.6.peg.2790

509. 11 methyl dodecanoyl ACP malonyl acyl carrier protein C acyltransferase decarboxylating
   Malonyl acyl carrierprotein + 11 methyl dodecanoyl ACP -> CO2 + ACP + 13 methyl 3 oxo tetra decanoyl ACP  (cytosol_0)
   Genes: (fig|484018.6.peg.1148) and (fig|484018.6.peg.1549)

510. 13 methyl 3 oxo tetra decanoyl ACP NADP oxidoreductase
   NADPH + H + 13 methyl 3 oxo tetra decanoyl ACP <-> NADP + 13 methyl 3 hydroxy tetra decanoyl ACP  (cytosol_0)
   Genes: (fig|484018.6.peg.139) or (fig|484018.6.peg.383)

511. 13 methyl 3 hydroxy tetra decanoyl ACP hydro lyase
   13 methyl 3 hydroxy tetra decanoyl ACP -> H2O + 13 methyl trans tetra dec 2 enoyl ACP  (cytosol_0)
   Genes: unknown gene

512. 13 methyl trans tetra dec 2 enoyl ACP NAD oxidoreductase A specific
   NADH + H + 13 methyl trans tetra dec 2 enoyl ACP -> NAD + 13 methyl tetra decanoyl ACP  (cytosol_0)
   Genes: fig|484018.6.peg.2790

513. butyryl acyl carrier protein malonyl acyl carrier protein C acyltransferase decarboxylating
   Butyryl ACP + Malonyl acyl carrierprotein -> CO2 + 3 Oxohexanoyl acp + ACP  (cytosol_0)
   Genes: ((fig|484018.6.peg.1148) and (fig|484018.6.peg.1549)) or (fig|484018.6.peg.377) or (fig|484018.6.peg.1564)

514. 3R 3 Hydroxyhexanoyl acyl carrier protein NADP oxidoreductase
   NADP + D 3 Hydroxyhexanoyl acp <-> NADPH + 3 Oxohexanoyl acp  (cytosol_0)
   Genes: (fig|484018.6.peg.139) or (fig|484018.6.peg.383)

515. hexanoyl acyl carrier protein malonyl acyl carrier protein C acyltransferase decarboxylating
   H + Hexanoyl ACP + Malonyl acyl carrierprotein -> CO2 + 3 oxooctanoyl acp + ACP  (cytosol_0)
   Genes: ((fig|484018.6.peg.1148) and (fig|484018.6.peg.1549)) or (fig|484018.6.peg.377) or (fig|484018.6.peg.1564)

516. 3R 3 Hydroxyoctanoyl acyl carrier protein NADP oxidoreductase
   NADP + R 3 Hydroxyoctanoyl acyl carrier protein <-> NADPH + H + 3 oxooctanoyl acp  (cytosol_0)
   Genes: (fig|484018.6.peg.139) or (fig|484018.6.peg.383)

517. 4 methyl pentanoyl ACP malonyl acyl carrier protein C acyltransferase decarboxylating
   Malonyl acyl carrierprotein + 4 methyl pentanoyl ACP -> CO2 + ACP + 6 methyl 3 oxo heptanoyl ACP  (cytosol_0)
   Genes: (fig|484018.6.peg.1148) and (fig|484018.6.peg.1549)

518. 6 methyl 3 oxo heptanoyl ACP NADP oxidoreductase
   NADPH + H + 6 methyl 3 oxo heptanoyl ACP <-> NADP + 6 methyl 3 hydroxy heptanoyl ACP  (cytosol_0)
   Genes: (fig|484018.6.peg.139) or (fig|484018.6.peg.383)

519. 6 methyl heptanoyl ACP malonyl acyl carrier protein C acyltransferase decarboxylating
   Malonyl acyl carrierprotein + 6 methyl heptanoyl ACP -> CO2 + ACP + 8 methyl 3 oxo nonanoyl ACP  (cytosol_0)
   Genes: (fig|484018.6.peg.1148) and (fig|484018.6.peg.1549)

520. 8 methyl 3 oxo nonanoyl ACP NADP oxidoreductase
   NADPH + H + 8 methyl 3 oxo nonanoyl ACP <-> NADP + 8 methyl 3 hydroxy nonanoyl ACP  (cytosol_0)
   Genes: (fig|484018.6.peg.139) or (fig|484018.6.peg.383)

521. Decanoyl acyl carrier protein malonyl acyl carrier protein C acyltransferase decarboxylating
   Decanoyl ACP + Malonyl acyl carrierprotein -> CO2 + 3 oxododecanoyl acp + ACP  (cytosol_0)
   Genes: ((fig|484018.6.peg.1148) and (fig|484018.6.peg.1549)) or (fig|484018.6.peg.377) or (fig|484018.6.peg.1564)

522. 3R 3 Hydroxydodecanoyl acyl carrier protein NADP oxidoreductase
   NADP + D 3 Hydroxydodecanoyl acp <-> NADPH + 3 oxododecanoyl acp  (cytosol_0)
   Genes: (fig|484018.6.peg.139) or (fig|484018.6.peg.383)

523. 9 methyl decanoyl ACP malonyl acyl carrier protein C acyltransferase decarboxylating
   Malonyl acyl carrierprotein + 9 methyl decanoyl ACP -> CO2 + ACP + 11 methyl 3 oxo dodecanoyl ACP  (cytosol_0)
   Genes: (fig|484018.6.peg.1148) and (fig|484018.6.peg.1549)

524. 11 methyl 3 oxo dodecanoyl ACP NADP oxidoreductase
   NADPH + H + 11 methyl 3 oxo dodecanoyl ACP <-> NADP + 11 methyl 3 hydroxy dodecanoyl ACP  (cytosol_0)
   Genes: (fig|484018.6.peg.139) or (fig|484018.6.peg.383)

525. 11 methyl 3 hydroxy dodecanoyl ACP hydro lyase
   11 methyl 3 hydroxy dodecanoyl ACP -> H2O + 11 methyl trans dodec 2 enoyl ACP  (cytosol_0)
   Genes: unknown gene

526. 11 methyl trans dodec 2 enoyl ACP NAD oxidoreductase A specific
   NADH + H + 11 methyl trans dodec 2 enoyl ACP -> NAD + 11 methyl dodecanoyl ACP  (cytosol_0)
   Genes: fig|484018.6.peg.2790

527. 12 methyl tridecanoyl ACP malonyl acyl carrier protein C acyltransferase decarboxylating
   Malonyl acyl carrierprotein + 12 methyl tridecanoyl ACP -> CO2 + ACP + 14 methyl 3 oxo pentadecanoyl ACP  (cytosol_0)
   Genes: (fig|484018.6.peg.1148) and (fig|484018.6.peg.1549)

528. 14 methyl 3 oxo pentadecanoyl ACP NADP oxidoreductase
   NADPH + H + 14 methyl 3 oxo pentadecanoyl ACP <-> NADP + 14 methyl 3 hydroxy pentadecanoyl ACP  (cytosol_0)
   Genes: (fig|484018.6.peg.139) or (fig|484018.6.peg.383)

529. 5 methyl hexanoyl ACP malonyl acyl carrier protein C acyltransferase decarboxylating
   Malonyl acyl carrierprotein + 5 methyl hexanoyl ACP -> CO2 + ACP + 7 methyl 3 oxo octanoyl ACP  (cytosol_0)
   Genes: (fig|484018.6.peg.1148) and (fig|484018.6.peg.1549)

530. 7 methyl 3 oxo octanoyl ACP NADP oxidoreductase
   NADPH + H + 7 methyl 3 oxo octanoyl ACP <-> NADP + 7 methyl 3 hydroxy octanoyl ACP  (cytosol_0)
   Genes: (fig|484018.6.peg.139) or (fig|484018.6.peg.383)

531. 7 methyl 3 hydroxy octanoyl ACP hydro lyase
   7 methyl 3 hydroxy octanoyl ACP -> H2O + 7 methyl trans oct 2 enoyl ACP  (cytosol_0)
   Genes: unknown gene

532. 7 methyl trans oct 2 enoyl ACP NAD oxidoreductase A specific
   NADH + H + 7 methyl trans oct 2 enoyl ACP -> NAD + 7 methyl octanoyl ACP  (cytosol_0)
   Genes: fig|484018.6.peg.2790

533. 4 methyl hexanoyl ACP malonyl acyl carrier protein C acyltransferase decarboxylating
   Malonyl acyl carrierprotein + 4 methyl hexanoyl ACP -> CO2 + ACP + 6 methyl 3 oxo octanoyl ACP  (cytosol_0)
   Genes: (fig|484018.6.peg.1148) and (fig|484018.6.peg.1549)

534. 6 methyl 3 oxo octanoyl ACP NADP oxidoreductase
   NADPH + H + 6 methyl 3 oxo octanoyl ACP <-> NADP + 6 methyl 3 hydroxy octanoyl ACP  (cytosol_0)
   Genes: (fig|484018.6.peg.139) or (fig|484018.6.peg.383)

535. 6 methyl 3 hydroxy octanoyl ACP hydro lyase
   6 methyl 3 hydroxy octanoyl ACP -> H2O + 6 methyl trans oct 2 enoyl ACP  (cytosol_0)
   Genes: unknown gene

536. 6 methyl trans oct 2 enoyl ACP NAD oxidoreductase A specific
   NADH + H + 6 methyl trans oct 2 enoyl ACP -> NAD + 6 methyl octanoyl ACP  (cytosol_0)
   Genes: fig|484018.6.peg.2790

537. 3 Oxooctodecanoyl ACP malonyl acyl carrier protein C acyltransferase decarboxylating
   hexadecanoyl acp + Malonyl acyl carrierprotein -> CO2 + ACP + 3 Oxooctodecanoyl ACP  (cytosol_0)
   Genes: (fig|484018.6.peg.1148) and (fig|484018.6.peg.1549)

538. 3 Hydroxyoctodecanoyl ACP NADP oxidoreductase
   NADPH + H + 3 Oxooctodecanoyl ACP <-> NADP + 3 Hydroxyoctodecanoyl ACP  (cytosol_0)
   Genes: (fig|484018.6.peg.139) or (fig|484018.6.peg.383)

539. Tetradecanoyl acyl carrier protein malonyl acyl carrier protein C acyltransferase decarboxylating
   Myristoyl ACP + Malonyl acyl carrierprotein -> CO2 + 3 oxohexadecanoyl acp + ACP  (cytosol_0)
   Genes: ((fig|484018.6.peg.1148) and (fig|484018.6.peg.1549)) or (fig|484018.6.peg.377) or (fig|484018.6.peg.1564)

540. 3R 3 Hydroxypalmitoyl acyl carrier protein NADP oxidoreductase
   NADP + R 3 hydroxypalmitoyl acyl carrierprotein <-> NADPH + 3 oxohexadecanoyl acp  (cytosol_0)
   Genes: (fig|484018.6.peg.139) or (fig|484018.6.peg.383)

541. 8 methyl nonanoyl ACP malonyl acyl carrier protein C acyltransferase decarboxylating
   Malonyl acyl carrierprotein + 8 methyl nonanoyl ACP -> CO2 + ACP + 10 methyl 3 oxo undecanoyl ACP  (cytosol_0)
   Genes: (fig|484018.6.peg.1148) and (fig|484018.6.peg.1549)

542. 10 methyl 3 oxo undecanoyl ACP NADP oxidoreductase
   NADPH + H + 10 methyl 3 oxo undecanoyl ACP <-> NADP + 10 methyl 3 hydroxy undecanoyl ACP  (cytosol_0)
   Genes: (fig|484018.6.peg.139) or (fig|484018.6.peg.383)

543. Octanoyl acyl carrier protein malonyl acyl carrier protein C acyltransferase decarboxylating
   Octanoyl ACP + Malonyl acyl carrierprotein -> CO2 + 3 oxodecanoyl acp + ACP  (cytosol_0)
   Genes: ((fig|484018.6.peg.1148) and (fig|484018.6.peg.1549)) or (fig|484018.6.peg.377) or (fig|484018.6.peg.1564)

544. 3R 3 Hydroxydecanoyl acyl carrier protein NADP oxidoreductase
   NADP + R 3 Hydroxydecanoyl acyl carrier protein <-> NADPH + H + 3 oxodecanoyl acp  (cytosol_0)
   Genes: (fig|484018.6.peg.139) or (fig|484018.6.peg.383)

545. 10 methyl undecanoyl ACP malonyl acyl carrier protein C acyltransferase decarboxylating
   Malonyl acyl carrierprotein + 10 methyl undecanoyl ACP -> CO2 + ACP + 12 methyl 3 oxo tridecanoyl ACP  (cytosol_0)
   Genes: (fig|484018.6.peg.1148) and (fig|484018.6.peg.1549)

546. 12 methyl 3 oxo tridecanoyl ACP NADP oxidoreductase
   NADPH + H + 12 methyl 3 oxo tridecanoyl ACP <-> NADP + 12 methyl 3 hydroxy tridecanoyl ACP  (cytosol_0)
   Genes: (fig|484018.6.peg.139) or (fig|484018.6.peg.383)

547. 5 methyl 3 oxo hexanoyl ACP NADP oxidoreductase
   NADPH + H + 5 methyl 3 oxo hexanoyl ACP <-> NADP + 5 methyl 3 hydroxy hexanoyl ACP  (cytosol_0)
   Genes: (fig|484018.6.peg.139) or (fig|484018.6.peg.383)

548. 5 methyl 3 hydroxy hexanoyl ACP hydro lyase
   5 methyl 3 hydroxy hexanoyl ACP -> H2O + 5 methyl trans hex 2 enoyl ACP  (cytosol_0)
   Genes: unknown gene

549. 5 methyl trans hex 2 enoyl ACP NAD oxidoreductase A specific
   NADH + H + 5 methyl trans hex 2 enoyl ACP -> NAD + 5 methyl hexanoyl ACP  (cytosol_0)
   Genes: fig|484018.6.peg.2790

550. 9 methyl 3 oxo decanoyl ACP NADP oxidoreductase
   NADPH + H + 9 methyl 3 oxo decanoyl ACP <-> NADP + 9 methyl 3 hydroxy decanoyl ACP  (cytosol_0)
   Genes: (fig|484018.6.peg.139) or (fig|484018.6.peg.383)

551. 9 methyl 3 hydroxy decanoyl ACP hydro lyase
   9 methyl 3 hydroxy decanoyl ACP -> H2O + 9 methyl trans dec 2 enoyl ACP  (cytosol_0)
   Genes: unknown gene

552. 9 methyl trans dec 2 enoyl ACP NAD oxidoreductase A specific
   NADH + H + 9 methyl trans dec 2 enoyl ACP -> NAD + 9 methyl decanoyl ACP  (cytosol_0)
   Genes: fig|484018.6.peg.2790

553. 4 methyl 3 oxo pentanoyl ACP NADP oxidoreductase
   NADPH + H + 4 methyl 3 oxo pentanoyl ACP <-> NADP + 4 methyl 3 hydroxy pentanoyl ACP  (cytosol_0)
   Genes: (fig|484018.6.peg.139) or (fig|484018.6.peg.383)

554. 4 methyl 3 oxo hexanoyl ACP NADP oxidoreductase
   NADPH + H + 4 methyl 3 oxo hexanoyl ACP <-> NADP + 4 methyl 3 hydroxy hexanoyl ACP  (cytosol_0)
   Genes: (fig|484018.6.peg.139) or (fig|484018.6.peg.383)

555. 4 methyl 3 hydroxy hexanoyl ACP hydro lyase
   4 methyl 3 hydroxy hexanoyl ACP -> H2O + 4 methyl trans hex 2 enoyl ACP  (cytosol_0)
   Genes: unknown gene

556. 4 methyl trans hex 2 enoyl ACP NAD oxidoreductase A specific
   NADH + H + 4 methyl trans hex 2 enoyl ACP -> NAD + 4 methyl hexanoyl ACP  (cytosol_0)
   Genes: fig|484018.6.peg.2790

557. Phospholipase A2 phosphatidylglycerol n C18 0 periplasm
   H + ocdca + 1 Acyl sn glycero 3 phosphoglycerol octadecanoyl -> H2O + Phosphatidylglycerol dioctadecanoyl  (cytosol_0)
   Genes: unknown gene

558. Phospholipase A1 phosphatidate n C18 0 periplasm
   H + ocdca + 2 octadecanoyl sn glycerol 3 phosphate -> H2O + 1 2 dioctadecanoyl sn glycerol 3 phosphate  (cytosol_0)
   Genes: unknown gene

559. diacylglycerol kinase n C18 0
   ATP + 1 2 Diacyl sn glycerol dioctadecanoyl <-> ADP + 1 2 dioctadecanoyl sn glycerol 3 phosphate  (cytosol_0)
   Genes: fig|484018.6.peg.2599

560. Lysophospholipase L1 2 acylglycerophosphoglycerol n C14 1 periplasm
   H2O + 1 Acyl sn glycero 3 phosphoglycerol tetradec 7 enoyl <-> H + Glycerophosphoglycerol + tetradecenoate  (cytosol_0)
   Genes: fig|484018.6.peg.3436

561. Lysophospholipase L2 2 acylglycerophosphoglycerol n C14 0
   H2O + 2 Acyl sn glycero 3 phosphoglycerol tetradecanoyl <-> H + Glycerophosphoglycerol + Myristic acid  (cytosol_0)
   Genes: fig|484018.6.peg.3436

562. Lysophospholipase L2 2 acylglycerophosphoglycerol n C18 1
   H2O + 2 Acyl sn glycero 3 phosphoglycerol octadec 11 enoyl <-> H + Glycerophosphoglycerol + octadecenoate  (cytosol_0)
   Genes: fig|484018.6.peg.3436

563. Lysophospholipase L1 2 acylglycerophosphoglycerol n C14 0 periplasm
   H2O + 1 Acyl sn glycero 3 phosphoglycerol tetradecanoyl <-> H + Glycerophosphoglycerol + Myristic acid  (cytosol_0)
   Genes: fig|484018.6.peg.3436

564. Lysophospholipase L1 2 acylglycerophosphoglycerol n C18 1 periplasm
   H2O + 1 Acyl sn glycero 3 phosphoglycerol octadec 11 enoyl <-> H + Glycerophosphoglycerol + octadecenoate  (cytosol_0)
   Genes: fig|484018.6.peg.3436

565. Lysophospholipase L2 2 acylglycerophosphoglycerol n C16 1
   H2O + 2 Acyl sn glycero 3 phosphoglycerol hexadec 9 enoyl <-> H + Glycerophosphoglycerol + hexadecenoate  (cytosol_0)
   Genes: fig|484018.6.peg.3436

566. fatty acid CoA ligase hexadecenoate peroxisomal
   ATP + CoA + hexadecenoate -> PPi + AMP + Hexadecenoyl CoA  (cytosol_0)
   Genes: (fig|484018.6.peg.2538) or (fig|484018.6.peg.342) or (fig|484018.6.peg.2537) or (fig|484018.6.peg.2615) or (fig|484018.6.peg.1184)

567. fatty acid CoA ligase octadecenoate
   ATP + CoA + octadecenoate -> PPi + AMP + Octadecenoyl CoA  (cytosol_0)
   Genes: (fig|484018.6.peg.2538) or (fig|484018.6.peg.342) or (fig|484018.6.peg.2537) or (fig|484018.6.peg.2615) or (fig|484018.6.peg.1184)

568. acyl coenzyme A ligase
   ATP + CoA + Myristic acid -> PPi + AMP + H + Myristoyl CoA  (cytosol_0)
   Genes: (fig|484018.6.peg.2538) or (fig|484018.6.peg.342) or (fig|484018.6.peg.2537) or (fig|484018.6.peg.2615) or (fig|484018.6.peg.1184)

569. Palmitoyl CoA retinol O acyltransferase
   Palmitoyl CoA + 11 cis Retinol <-> CoA + 11 cis Retinyl palmitate  (cytosol_0)
   Genes: fig|484018.6.peg.204

570. UTP ammonia ligase ADP forming
   ATP + NH3 + UTP <-> ADP + Phosphate + CTP + 2 H  (cytosol_0)
   Genes: (fig|484018.6.peg.1457) or (fig|484018.6.peg.3388)

571. CTP 2 C Methyl D erythritol 4 phosphate cytidylyltransferase
   CTP + 2 C methyl D erythritol4 phosphate <-> PPi + 4 cytidine5 diphospho 2 C methyl D erythritol  (cytosol_0)
   Genes: fig|484018.6.peg.3413

572. ATP 4 Cytidine 5 diphospho 2 C methyl D erythritol 2 phosphotransferase
   ATP + 4 cytidine5 diphospho 2 C methyl D erythritol <-> ADP + H + 2 phospho 4 cytidine5 diphospho 2 C methyl D erythritol  (cytosol_0)
   Genes: fig|484018.6.peg.2075

573. 2 Phospho 4 cytidine 5 diphospho 2 C methyl D erythritol CMP lyase cyclizing
   2 phospho 4 cytidine5 diphospho 2 C methyl D erythritol <-> CMP + 2 C methyl D erythritol2 4 cyclodiphosphate  (cytosol_0)
   Genes: fig|484018.6.peg.211

574. 2C methyl D erythritol 2 4 cyclodiphosphate dehydratase
   NADH + H + 2 C methyl D erythritol2 4 cyclodiphosphate -> H2O + NAD + 1 Hydroxy 2 methyl 2 butenyl 4 diphosphate  (cytosol_0)
   Genes: fig|484018.6.peg.3291

575. dimethyallyl diphosphate NADP oxidoreductase
   NADPH + H + 1 Hydroxy 2 methyl 2 butenyl 4 diphosphate -> H2O + NADP + DMAPP  (cytosol_0)
   Genes: fig|484018.6.peg.2854

576. Isopentenyl diphosphate delta3 delta2 isomerase
   Isopentenyldiphosphate <-> DMAPP  (cytosol_0)
   Genes: fig|484018.6.peg.2187

577. dimethylallyl diphosphate leachianone G 2 dimethylallyltransferase
   DMAPP + Leachianone G <-> PPi + H + Sophoraflavanone G  (cytosol_0)
   Genes: (fig|484018.6.peg.2817) or (fig|484018.6.peg.2489)